Folate biosynthesis in an organism or community that the file does not name
Subsystem of Model Exported from COBRA Toolbox (ashi198/GSMM_internship), a genome-scale metabolic model of an organism or community that the file does not name. It holds 41 reactions and 38 genes.

reaction | equation | compartment | EC | gene rule | PMID
GTP 7,8-8,9-dihydrolase (diphosphate-forming) | 4 H2O + GTP <=> 2 Orthophosphate + Formate + 2,5-Diamino-6-(5-phospho-D-ribosylamino)pyrimidin-4(3H)-one | unknownCompartment1 | - | WP_032501165.1 or WP_004734397.1 | -
formamidopyrimidine nucleoside triphosphate amidohydrolase | H2O + Formamidopyrimidine nucleoside triphosphate <=> Formate + 2,5-Diaminopyrimidine nucleoside triphosphate | unknownCompartment1 | - | WP_004731548.1 or WP_102295142.1 | -
GTP 8,9-hydrolase | H2O + GTP <=> Formamidopyrimidine nucleoside triphosphate | unknownCompartment1 | - | WP_004731548.1 or WP_102295142.1 | -
5,6,7,8-tetrahydrofolate:NAD+ oxidoreductase | NAD+ + Tetrahydrofolate <=> NADH + H+ + Dihydrofolate | unknownCompartment1 | - | WP_102295140.1 or WP_102298517.1 | -
5,6,7,8-tetrahydrofolate:NADP+ oxidoreductase | NADP+ + Tetrahydrofolate <=> NADPH + H+ + Dihydrofolate | unknownCompartment1 | - | WP_102295140.1 or WP_102298517.1 | -
dihydrofolate:NAD+ oxidoreductase | NAD+ + Dihydrofolate <=> NADH + H+ + Folate | unknownCompartment1 | - | WP_102298517.1 | -
5,6,7,8-tetrahydrofolate:NAD+ oxidoreductase | 2 NAD+ + Tetrahydrofolate <=> 2 NADH + 2 H+ + Folate | unknownCompartment1 | - | WP_102298517.1 | -
5,6,7,8-tetrahydrofolate:NADP+ oxidoreductase | 2 NADP+ + Tetrahydrofolate <=> 2 NADPH + 2 H+ + Folate | unknownCompartment1 | - | WP_102298517.1 | -
dihydrofolate:NADP+ oxidoreductase | NADP+ + Dihydrofolate <=> NADPH + H+ + Folate | unknownCompartment1 | - | WP_102298517.1 | -
7,8-dihydropteroate:L-glutamate ligase (ADP-forming) | ATP + L-Glutamate + Dihydropteroate <=> ADP + Orthophosphate + Dihydrofolate | unknownCompartment1 | - | WP_102299797.1 or WP_102299593.1 | -
chorismate:L-glutamine aminotransferase | L-Glutamine + Chorismate => L-Glutamate + 4-Amino-4-deoxychorismate | unknownCompartment1 | - | WP_102298893.1 or WP_009848915.1 | -
Tetrahydrofolate:L-glutamate gamma-ligase (ADP-forming) | ATP + L-Glutamate + Tetrahydrofolate <=> ADP + Orthophosphate + THF-L-glutamate | unknownCompartment1 | - | WP_102299593.1 | -
tetrahydromethanopterin:alpha-L-glutamate ligase (ADP-forming) | ATP + L-Glutamate + 5,6,7,8-Tetrahydromethanopterin => ADP + Orthophosphate + Tetrahydrosarcinapterin | unknownCompartment1 | - | WP_012601042.1 | -
4-amino-4-deoxychorismate pyruvate-lyase | 4-Amino-4-deoxychorismate => Pyruvate + 4-Aminobenzoate | unknownCompartment1 | - | WP_102295254.1 or WP_102298893.1 | -
6-(hydroxymethyl)-7,8-dihydropterin:4-aminobenzoate 2-amino-4-hydroxydihydropteridine-6-methenyltransferase | 4-Aminobenzoate + 6-(Hydroxymethyl)-7,8-dihydropterin <=> H2O + Dihydropteroate | unknownCompartment1 | - | WP_102299797.1 | -
(7,8-dihydropterin-6-yl)methyl diphosphate:4-aminobenzoate 2-amino-4-hydroxy-7,8-dihydropteridine-6-methenyltransferase | 4-Aminobenzoate + 6-Hydroxymethyl-7,8-dihydropterin diphosphate <=> Diphosphate + Dihydropteroate | unknownCompartment1 | - | WP_102299797.1 | -
5,6,7,8-tetrahydrobiopterin:NADP+ oxidoreductase | 2 NADP+ + Tetrahydrobiopterin <=> 2 NADPH + 2 H+ + Biopterin | unknownCompartment1 | - | WP_029223568.1 or WP_102300145.1 or WP_102300288.1 or WP_102294884.1 or WP_102299950.1 | -
7,8-dihydrobiopterin:NADP+ oxidoreductase | NADP+ + 7,8-Dihydrobiopterin <=> NADPH + H+ + Biopterin | unknownCompartment1 | - | WP_029223568.1 or WP_102300145.1 or WP_102300288.1 or WP_102294884.1 or WP_102299950.1 | -
7,8-dihydroneopterin-3'-triphosphate phosphohydrolase (alkaline optimum) | 3 H2O + 7,8-Dihydroneopterin 3'-triphosphate <=> 3 Orthophosphate + 7,8-Dihydroneopterin | unknownCompartment1 | - | WP_102299588.1 | -
7,8-dihydroneopterin glycolaldehyde-lyase [6-(hydroxymethyl)-7,8-dihydropterin-forming] | 7,8-Dihydroneopterin <=> Glycolaldehyde + 6-(Hydroxymethyl)-7,8-dihydropterin | unknownCompartment1 | - | WP_102299649.1 or WP_004735969.1 | -
ATP:6-hydroxymethyl-7,8-dihydropterin 6'-diphosphotransferase | ATP + 6-(Hydroxymethyl)-7,8-dihydropterin <=> AMP + 6-Hydroxymethyl-7,8-dihydropterin diphosphate | unknownCompartment1 | - | WP_102299797.1 or WP_102299649.1 | -
(7,8-dihydropterin-6-yl)methyl-diphosphate:4-(beta-D-ribofuranosyl)aniline-5'-phosphate 6-hydroxymethyl-7,8-dihydropterintransferase | 6-Hydroxymethyl-7,8-dihydropterin diphosphate + 4-(beta-D-Ribofuranosyl)aniline 5'-phosphate => Diphosphate + N-[(7,8-Dihydropterin-6-yl)methyl]-4-(beta-D-ribofuranosyl)aniline 5'-phosphate | unknownCompartment1 | - | WP_102297946.1 | -
7,8-dihydroneopterin:oxygen oxidoreductase | Oxygen + 7,8-Dihydroneopterin => Formate + Glycolaldehyde + 7,8-Dihydroxanthopterin | unknownCompartment1 | - | WP_004735969.1 | -
7,8-dihydroneopterin 2'-epimerase | 7,8-Dihydroneopterin <=> 7,8-Dihydromonapterin | unknownCompartment1 | - | WP_004735969.1 | -
5,6,7,8-tetrahydromonapterin:NADP+ oxidoreductase | NADPH + H+ + 7,8-Dihydromonapterin => NADP+ + 5,6,7,8-Tetrahydromonapterin | unknownCompartment1 | - | WP_102295140.1 | -
7,8-dihydroneopterin 3'-triphosphate diphosphohydrolase | H2O + 7,8-Dihydroneopterin 3'-triphosphate <=> Diphosphate + Dihydroneopterin phosphate | unknownCompartment1 | - | WP_086051256.1 | -
L-phenylalanine,tetrahydrobiopterin:oxygen oxidoreductase(4-hydroxylating) | Oxygen + L-Phenylalanine + Tetrahydrobiopterin <=> L-Tyrosine + 4a-Hydroxytetrahydrobiopterin | unknownCompartment1 | - | WP_102280123.1 | -
4a-hydroxytetrahydrobiopterin hydro-lyase | 4a-Hydroxytetrahydrobiopterin <=> H2O + Dihydrobiopterin | unknownCompartment1 | - | WP_102296195.1 | -
7-aminomethyl-7-carbaguanine:NADP+ oxidoreductase | 2 NADP+ + 7-Aminomethyl-7-carbaguanine <=> 2 NADPH + 2 H+ + 7-Cyano-7-carbaguanine | unknownCompartment1 | - | WP_017110407.1 | -
7-carboxy-7-carbaguanine:ammonia ligase (ADP-forming) | ATP + Ammonia + 7-Carboxy-7-carbaguanine <=> H2O + ADP + Orthophosphate + 7-Cyano-7-carbaguanine | unknownCompartment1 | - | WP_102296049.1 | -
GTP 3',8-cyclase [(8S)-3',8-cyclo-7,8-dihydroguanosine 5'-triphosphate-forming] | S-Adenosyl-L-methionine + Reduced acceptor + GTP <=> Acceptor + L-Methionine + 5'-Deoxyadenosine + (8S)-3',8-Cyclo-7,8-dihydroguanosine 5'-triphosphate | unknownCompartment1 | - | WP_017104567.1 | -
(8S)-3',8-cyclo-7,8-dihydroguanosine 5'-triphosphate lyase (cyclic pyranopterin phosphate-forming) | H2O + (8S)-3',8-Cyclo-7,8-dihydroguanosine 5'-triphosphate <=> Diphosphate + Precursor Z | unknownCompartment1 | - | WP_017107316.1 or WP_017104567.1 | -
thiocarboxylated molybdopterin synthase:cyclic pyranopterin phosphate sulfurtransferase | 2 Thiocarboxy-[sulfur-carrier protein] + Precursor Z <=> Molybdopterin + 2 Sulfur-carrier protein | unknownCompartment1 | - | WP_065103216.1 | -
ATP:molybdopterin adenylyltransferase | ATP + Molybdopterin <=> Diphosphate + Adenylated molybdopterin | unknownCompartment1 | - | WP_102295675.1 or WP_102296316.1 or WP_102296922.1 | -
adenylyl-molybdopterin:molybdate molybdate transferase (AMP-forming) | Molybdate + Adenylated molybdopterin <=> H2O + AMP + Molybdoenzyme molybdenum cofactor | unknownCompartment1 | - | WP_102296316.1 or WP_102296922.1 | -
GTP:molybdenum cofactor guanylyltransferase | GTP + Molybdoenzyme molybdenum cofactor <=> Diphosphate + Guanylyl molybdenum cofactor | unknownCompartment1 | - | WP_102296922.1 or WP_017112061.1 | -
L-threo-tetrahydrobiopterin:NADP+ oxidoreductase | 2 NADP+ + L-threo-Tetrahydrobiopterin <=> 2 NADPH + 2 H+ + 6-Pyruvoyltetrahydropterin | unknownCompartment1 | - | WP_102295551.1 or WP_017102059.1 | -
6-carboxy-5,6,7,8-tetrahydropterin ammonia-lyase | 6-Carboxy-5,6,7,8-tetrahydropterin <=> Ammonia + 7-Carboxy-7-carbaguanine | unknownCompartment1 | - | WP_102296051.1 | -
7,8-dihydroneopterin 3'-triphosphate 2'-epimerase | 7,8-Dihydroneopterin 3'-triphosphate <=> 7,8-Dihydromonapterin 3'-triphosphate | unknownCompartment1 | - | WP_102295144.1 | -
tetrahydrobiopterin:NADP+ oxidoreductase (7,8-dihydrobiopterin-forming) | NADP+ + Tetrahydrobiopterin <=> NADPH + H+ + 7,8-Dihydrobiopterin | unknownCompartment1 | - | WP_029223568.1 or WP_102300145.1 or WP_102300288.1 or WP_102294884.1 or WP_102299950.1 or WP_102298517.1 | -
chorismate:L-glutamine aminotransferase (2-amino-4-deoxychorismate-forming) | H2O + 2 L-Glutamine + Chorismate => Ammonia + 2 L-Glutamate + 4-Amino-4-deoxychorismate | unknownCompartment1 | - | WP_235800403.1 or WP_102298893.1 or WP_009848915.1 | -

Genes: WP_032501165.1, WP_004734397.1, WP_004731548.1, WP_102295142.1, WP_102295140.1, WP_102298517.1, WP_102299593.1, WP_102298893.1, WP_009848915.1, WP_029223568.1, WP_102300145.1, WP_102300288.1, WP_102294884.1, WP_102299950.1, WP_102299797.1, WP_102299649.1, WP_004735969.1, WP_102299588.1, WP_086051256.1, WP_102296195.1, WP_102295254.1, WP_102280123.1, WP_017110407.1, WP_017104567.1, WP_065103216.1, WP_012601042.1, WP_102295675.1, WP_102296316.1, WP_102296922.1, WP_102296049.1, WP_102295551.1, WP_017102059.1, WP_102296051.1, WP_102297946.1, WP_102295144.1, WP_017107316.1, WP_017112061.1, WP_235800403.1